GCA_010669225.1 (dienerlab/2026_strain_course): PWY-8140
Organism: an organism or community that the file does not name
5 reactions and 1 gene.

1. glutamine racemase, EC 5.1.1.10, 5.1.1.1
   L-Glutamine ⇌ D-Glutamine  (cytosol)
   Genes: CP048627_1_2239

2. serine racemase, EC 5.1.1.10, 5.1.1.1
   L-Serine ⇌ D-Serine  (cytosol)
   Genes: CP048627_1_2239

3. ornithine racemase, EC 5.1.1.10, 5.1.1.1
   Ornithine ⇌ D-Ornithine  (cytosol)
   Genes: CP048627_1_2239

4. 2-Amino-3-mercaptopropionic acid racemase, EC 5.1.1.10, 5.1.1.1
   L-Cysteine ⇌ D-Cysteine  (cytosol)
   Genes: CP048627_1_2239

5. amino-acid racemase, EC 5.1.1.10, 5.1.1.1
   L-Amino acid ⇌ D-Amino acid  (cytosol)
   Genes: CP048627_1_2239